Rickettsia prowazekii str. Madrid E SEED model (ModelSEED/ProjectNotebooks): Ubiquinone Biosynthesis
Organism: Rickettsia prowazekii str. Madrid E
7 reactions and 8 genes.

1. Hydroxybenzoate octaprenyltransferase, EC 2.5.1.-
   4-Hydroxybenzoate + Farnesylfarnesylgeraniol => PPi + 3-Octaprenyl-4-hydroxybenzoate  (cytosol)
   Genes: peg.651

2. Octaprenyl-hydroxybenzoate decarboxylase, EC 4.1.1.-
   H+ + 3-Octaprenyl-4-hydroxybenzoate => CO2 + 2-Octaprenylphenol  (cytosol)
   Genes: peg.518 or peg.774

3. rxn03394, EC 1.14.13.-
   NADPH + O2 + H+ + 2-Octaprenylphenol => H2O + NADP + 2-Octaprenyl-6-hydroxyphenol  (cytosol)
   Genes: peg.643

4. 2-octaprenyl-6-hydroxyphenol methylase, EC 2.1.1.64
   S-Adenosyl-L-methionine + 2-Octaprenyl-6-hydroxyphenol <=> S-Adenosyl-homocysteine + H+ + 2-Octaprenyl-6-methoxyphenol  (cytosol)
   Genes: peg.593

5. 2-octaprenyl-6-methoxyphenol hydroxylase
   O2 + 2-Octaprenyl-6-methoxyphenol => H2O + 2-Octaprenyl-6-methoxy-1,4-benzoquinone  (cytosol)
   Genes: peg.536

6. rxn03397, EC 2.1.1.-
   S-Adenosyl-L-methionine + 2-Octaprenyl-6-methoxy-1,4-benzoquinone => S-Adenosyl-homocysteine + H+ + 2-Octaprenyl-3-methyl-6-methoxy-1,4-benzoquinone  (cytosol)
   Genes: peg.645

7. 2-Octaprenyl-3-methyl-6-methoxy-1,4-benzoquinone ,NADPH2:oxygen, EC 1.14.13.-
   NADPH + O2 + 2-Octaprenyl-3-methyl-6-methoxy-1,4-benzoquinone => H2O + NADP + 2-Octaprenyl-3-methyl-5-hydroxy-6-methoxy-1,4-benzoquinone  (cytosol)
   Genes: peg.183

Genes: peg.536, peg.643, peg.645, peg.518, peg.774, peg.183, peg.651, peg.593